Squalene and cholesterol synthesis in Escherichia coli DEC3A
Subsystem of AGORA2 Escherichia coli DEC3A, a genome-scale metabolic model of Escherichia coli DEC3A, version 2.01. It holds 4 reactions and 7 genes.

reaction | equation | compartment | EC | gene rule | PMID
Diphosphomevalonate Decarboxylase, Cytosol | (R)-5-Diphosphomevalonate + ATP -> ADP + CO2 + Isopentenyl diphosphate + phosphate | cytosol | - | WP_000137640.1 | -
Isopentenyl-Diphosphate D-Isomerase | Isopentenyl diphosphate <-> Dimethylallyl diphosphate | cytosol | 5.3.3.2 | BD49_RS08210 or WP_001192814.1 | -
(2E,6E)-farnesyl-diphosphate diphosphate-lyase(alpha-farnesene-forming) | Farnesyl diphosphate <-> alpha-Farnesene + Diphosphate | cytosol | - | BD49_RS10670 or WP_001297933.1 | -
Mevalonate Kinase (ATP) Cytosol | ATP + (R)-mevalonate -> (R)-5-phosphonatomevalonate(3-) + ADP + H+ | cytosol | - | WP_001219315.1 or BD49_RS10545 | -